iBsu1147 (felipeg210303/GEMcompare): Histidine metabolism
Organism: Bacillus subtilis subsp. subtilis str. 168
16 reactions and 20 genes.
The model file names no subsystems; reactions are grouped by the subsystem or pathway that their identifiers have in BiGG, VMH, KEGG or MetaCyc, so a group may be only a fragment of its pathway.

- N-Formyl-L-glutamate + H2O <=> Formate + L-Glutamate in the cytosol. Peptide deformylase (EC 3.5.1.88), encoded by defB or defA.
- N-Formyl-L-aspartate + H2O <=> L-Aspartate + Formate in the cytosol. Peptide deformylase (EC 3.5.1.88), encoded by defB or defA.
- Formamide + L-Glutamate => N-Formimino-L-glutamate + H2O in the cytosol. Formiminoglutamase (EC 3.5.3.8), encoded by hutG.
- 2-Oxoglutarate + L-Histidinol phosphate <=> L-Glutamate + 3-(Imidazol-4-yl)-2-oxopropyl phosphate in the cytosol. Biosynthetic Aromatic amino acid aminotransferase beta (EC 2.6.1.57)|Histidinol-phosphate aminotransferase (EC 2.6.1.9), encoded by hisC.
- ATP + 5-Phospho-alpha-D-ribose 1-diphosphate => Pyrophosphate + Phosphoribosyl-ATP in the cytosol. ATP phosphoribosyltransferase catalytic subunit (EC 2.4.2.17);ATP phosphoribosyltransferase regulatory subunit (EC 2.4.2.17)(BSU34930), encoded by hisG and hisZ.
- H2O + Phosphoribosyl-ATP => Pyrophosphate + Phosphoribosyl-AMP in the cytosol. Phosphoribosyl-AMP cyclohydrolase (EC 3.5.4.19)|Phosphoribosyl-ATP pyrophosphatase (EC 3.6.1.31), encoded by hisIE.
- H2O + Phosphoribosyl-AMP <=> 5-(5-Phospho-D-ribosylaminoformimino)-1-(5-phosphoribosyl)- imidazole-4-carboxamide in the cytosol. Phosphoribosyl-AMP cyclohydrolase (EC 3.5.4.19)|Phosphoribosyl-ATP pyrophosphatase (EC 3.6.1.31), encoded by hisIE.
- 5-(5-Phospho-D-ribosylaminoformimino)-1-(5-phosphoribosyl)- imidazole-4-carboxamide <=> N-(5'-Phospho-D-1'-ribulosylformimino)-5-amino-1-(5''-phospho-D- ribosyl)-4-imidazolecarboxamide in the cytosol. Phosphoribosylformimino-5-aminoimidazole carboxamide ribotide isomerase (EC 5.3.1.16), encoded by hisA.
- L-Glutamine + N-(5'-Phospho-D-1'-ribulosylformimino)-5-amino-1-(5''-phospho-D- ribosyl)-4-imidazolecarboxamide => 1-(5'-Phosphoribosyl)-5-amino-4-imidazolecarboxamide + D-erythro-1-(Imidazol-4-yl)glycerol 3-phosphate + L-Glutamate + H+ in the cytosol. Imidazole glycerol phosphate synthase cyclase subunit (EC 4.1.3.-);Imidazole glycerol phosphate synthase amidotransferase subunit (EC 2.4.2.-)(BSU34890), encoded by hisF and hisH.
- D-erythro-1-(Imidazol-4-yl)glycerol 3-phosphate => H2O + 3-(Imidazol-4-yl)-2-oxopropyl phosphate in the cytosol. Imidazoleglycerol-phosphate dehydratase (EC 4.2.1.19), encoded by hisB.
- 4-Imidazolone-5-propanoate <=> H2O + Urocanate in the cytosol. Urocanate hydratase (EC 4.2.1.49), encoded by hutU.
- H2O + L-Histidinol phosphate => H+ + L-Histidinol + Orthophosphate in the cytosol. Histidinol-phosphatase (EC 3.1.3.15), encoded by hisK.
- L-Histidinol + NAD+ <=> H+ + L-Histidinal + NADH in the cytosol. Histidinol dehydrogenase (EC 1.1.1.23), encoded by hisD.
- H2O + L-Histidinal + NAD+ <=> 2 H+ + L-Histidine + NADH in the cytosol. Histidinol dehydrogenase (EC 1.1.1.23), encoded by hisD.
- L-Histidine => NH3 + Urocanate in the cytosol. Histidine ammonia-lyase (EC 4.3.1.3), encoded by hutH.
- H2O + Imidazole-4-acetaldehyde + NAD+ <=> 2 H+ + Imidazole-4-acetate + NADH in the cytosol. Aldehyde dehydrogenase (EC 1.2.1.3), encoded by vdhT or ywdH or aldX or aldY or dhaS.

Genes: defB, defA, hisG, hisZ, hisD, hutH, hutG, hutU, hisK, hisC, hisB, hisIE, vdhT, ywdH, aldX, aldY, dhaS, hisF, hisH, hisA